De Novo Triacylglycerol Biosynthesis TG(18:1(11Z)/20:1(11Z)/22:0) (SMP0090266, PW091286)

Organism: Rattus norvegicus
Category: Metabolic

Reactions
1. NADH + Dihydroxyacetone phosphate + Hydrogen Ion => NAD + Glycerol 3-phosphate; enzyme: Glycerol-3-phosphate dehydrogenase [NAD(+)], cytoplasmic (Gpd1l)
2. Glycerol 3-phosphate + cis-Vaccenoyl-CoA => Coenzyme A + LPA(18:1(11Z)/0:0); enzyme: Glycerol-3-phosphate acyltransferase 2, mitochondrial (Gpat2)
3. Transport: LPA(18:1(11Z)/0:0) [Mitochondrial Outer Membrane] => LPA(18:1(11Z)/0:0) [Endoplasmic Reticulum Membrane]
4. Gondoyl-CoA + LPA(18:1(11Z)/0:0) => Coenzyme A + PA(18:1(11Z)/20:1(11Z)); enzyme: 1-acylglycerol-3-phosphate O-acyltransferase 1
5. Water + PA(18:1(11Z)/20:1(11Z)) => DG(18:1(11Z)/20:1(11Z)/0:0) + Phosphate; enzyme: Lipin 2
6. DG(18:1(11Z)/20:1(11Z)/0:0) + Docosanoyl-CoA => Coenzyme A + TG(18:1(11Z)/20:1(11Z)/22:0); enzyme: Diacylglycerol O-acyltransferase (Dgat1)

Linked pathways
Glycolysis via Dihydroxyacetone phosphate

Proteins
Glycerol-3-phosphate dehydrogenase [NAD(+)] (Gpd1l, D3ZAP9); Glycerol-3-phosphate acyltransferase 2, mitochondrial (Gpat2, D3ZI76); 1-acylglycerol-3-phosphate O-acyltransferase 1; Lipin 2; Diacylglycerol O-acyltransferase 1 (Dgat1, Q9ERM3)

Metabolites
Coenzyme A; DG(18:1(11Z)/20:1(11Z)/0:0); Dihydroxyacetone phosphate; Docosanoyl-CoA; Glycerol 3-phosphate; Gondoyl-CoA; Hydrogen Ion; LPA(18:1(11Z)/0:0); NAD; NADH; PA(18:1(11Z)/20:1(11Z)); Phosphate; TG(18:1(11Z)/20:1(11Z)/22:0); Water; cis-Vaccenoyl-CoA

Description
A triglyceride (TG, triacylglycerol, TAG, or triacylglyceride) is an ester derived from glycerol and three fatty acids. Triglycerides are the main constituents of body fat in humans and other animals, as well as vegetable fat. They are also present in the blood to enable the bidirectional transference of adipose fat and blood glucose from the liver, and are a major component of human skin oils (Wikipedia). De novo biosynthesis of triglycerides is also known as the phosphatidic acid pathway, and it is mainly associated with the liver and adipose tissue. All membrane-localized enzymes are coloured dark green in the image. First, dihydroxyacetone phosphate (or glycerone phosphate) from glycolysis is used by the cytosolic enzyme glycerol-3-phosphate dehydrogenase [NAD(+)] to synthesize sn-glycerol 3-phosphate. Second, the mitochondrial outer membrane enzyme glycerol-3-phosphate acyltransferase esterifies an acyl-group to the sn-1 position of sn-glycerol 3-phosphate to form 1-acyl-sn-glycerol 3-phosphate (lysophosphatidic acid or LPA). The next three steps are localized to the endoplasmic reticulum membrane. The enzyme 1-acyl-sn-glycerol-3-phosphate acyltransferase converts LPA into phosphatidic acid (1,2-diacyl-sn-glycerol 3-phosphate) by esterifying an acyl-group to the sn-2 position of the glycerol backbone. Next, magnesium-dependent phosphatidate phosphatase catalyzes the conversion of phosphatidic acid into diacylglycerol. Last, the enzyme diacylglycerol O-acyltransferase synthesizes triacylglycerol from diacylglycerol and a fatty acyl-CoA.